Lactobacillus casei strain P3 (Tjmoutinho/Lactobacillus): One carbon pool by folate
Organism: Lacticaseibacillus casei
11 reactions and 7 genes.
The model file names no subsystems; reactions are grouped by the subsystem or pathway that their identifiers have in BiGG, VMH, KEGG or MetaCyc, so a group may be only a fragment of its pathway.

- NADP + 5-Methyltetrahydrofolate <-> NADPH + H+ + 5-10-Methylenetetrahydrofolate in the cytosol. 5-methyltetrahydrofolate:NADP+ oxidoreductase (EC 1.5.1.20), encoded by 1582__SBML_DOThSBML_DOT__peg_._1121.
- NADP + 5-10-Methylenetetrahydrofolate <-> NADPH + 5-10-Methenyltetrahydrofolate in the cytosol. 5,10-methylenetetrahydrofolate:NADP+ oxidoreductase (EC 1.5.1.5), encoded by 1582__SBML_DOThSBML_DOT__peg_._2247 and 1582__SBML_DOThSBML_DOT__peg_._2247.
- H2O + 5-10-Methenyltetrahydrofolate <-> H+ + 10-Formyltetrahydrofolate in the cytosol. 5,10-Methenyltetrahydrofolate 5-hydrolase(decyclizing) (EC 3.5.4.9), encoded by 1582__SBML_DOThSBML_DOT__peg_._554 or (1582__SBML_DOThSBML_DOT__peg_._2247 and 1582__SBML_DOThSBML_DOT__peg_._2247).
- ATP + Formate + Tetrahydrofolate <-> ADP + Phosphate + 10-Formyltetrahydrofolate in the cytosol. Formate:tetrahydrofolate ligase (ADP-forming) (EC 6.3.4.3), encoded by 1582__SBML_DOThSBML_DOT__peg_._554.
- 2 H+ + Tetrahydrofolate + N-Formyl-GAR <-> H2O + 5-10-Methenyltetrahydrofolate + GAR in the cytosol. rxn03005 (EC 2.1.2.2), encoded by 1582__SBML_DOThSBML_DOT__peg_._2859.
- H2O + 5-10-Methenyltetrahydrofolate <-> H+ + 5-Formyltetrahydrofolate in the cytosol. S-Aminomethyldihydrolipoylprotein:(6S)-tetrahydrofolate aminomethyltransferase (ammonia-forming) (EC 2.1.2.10), encoded by 1582__SBML_DOThSBML_DOT__peg_._2859.
- L-Glutamate + 5-Formyltetrahydrofolate <-> H+ + Tetrahydrofolate + N-Formyl-L-glutamate in the cytosol. 5-Formyltetrahydrofolate:L-glutamate N-formiminotransferase (EC 2.1.2.5), encoded by 1582__SBML_DOThSBML_DOT__peg_._2260.
- NADP + Tetrahydrofolate <-> NADPH + H+ + Dihydrofolate in the cytosol. 5,6,7,8-Tetrahydrofolate:NADP+ oxidoreductase (EC 1.5.1.3), encoded by 1582__SBML_DOThSBML_DOT__peg_._335.
- NADP + Dihydrofolate <-> NADPH + H+ + Folate in the cytosol. Dihydrofolate:NADP+ oxidoreductase (EC 1.5.1.3), encoded by 1582__SBML_DOThSBML_DOT__peg_._335.
- ATP + 5-Formyltetrahydrofolate -> ADP + Phosphate + 5-10-Methenyltetrahydrofolate in the cytosol. 5-Formyltetrahydrofolate cyclo-ligase (ADP-forming) (EC 6.3.3.2), encoded by 1582__SBML_DOThSBML_DOT__peg_._1245.
- NAD + 5-Methyltetrahydrofolate <-> NADH + H+ + 5-10-Methylenetetrahydrofolate in the cytosol. 5-methyltetrahydrofolate:NAD+ oxidoreductase (EC 1.5.1.20), encoded by 1582__SBML_DOThSBML_DOT__peg_._1121.